NAD Metabolism in an organism or community that the file does not name
Subsystem of SRR9206445.asm1 (Gibbons-Lab/2021_microbiome_course_data), a genome-scale metabolic model of an organism or community that the file does not name. It holds 5 reactions and 3 genes.
The model file names no subsystems; reactions are grouped by the subsystem or pathway that their identifiers have in BiGG, VMH, KEGG or MetaCyc, so a group may be only a fragment of its pathway.

- ATP + Deamino-NAD+ + L-Glutamine + H2O => AMP + L-Glutamate + H+ + Nicotinamide adenine dinucleotide + Diphosphate in the cytosol. Nicotinate-mononucleotide adenylyltransferase (EC 6.3.5.1), encoded by k141_127_59.
- H2O + NMN => Phosphate + N Ribosylnicotinamide in the cytosol. Nicotinamide ribonucleotide phosphohydrolase (EC 3.1.3.-, 3.1.3.5), encoded by k141_55_21.
- Phosphate + N Ribosylnicotinamide <=> H+ + Nicotinamide + Alpha-D-Ribose 1-phosphate in the cytosol. Purine nucleoside phosphorylase (EC 2.4.2.1), encoded by k141_133_11.
- H+ + Nicotinate + Alpha-D-Ribose 1-phosphate => Nicotinate D-ribonucleoside + Phosphate in the cytosol. Nucleotide phosphatase (EC 2.4.2.1), encoded by k141_133_11.
- H2O + Nicotinate D-ribonucleotide => Nicotinate D-ribonucleoside + Phosphate in the cytosol. 5'-nucleotidase (EC 3.1.3.-, 3.1.3.5), encoded by k141_55_21.

Genes: k141_127_59, k141_55_21, k141_133_11